One subsystem of iSynCJ816.old2 (knicos/synechocystis), a genome-scale metabolic model of Synechocystis sp. PCC 6803: 14 reactions and 7 genes.

reaction | equation | compartment | EC | gene rule | PMID
Geranylgeranyl-diphosphate geranylgeranyl-diphosphate geranylgeranyltransferase | 2 Geranylgeranyl diphosphate => Diphosphate + Prephytoene diphosphate | cytosol | 2.5.1.32 | slr1255 | -
prephytoene diphosphate geranylgeranyl-diphosphategeranylgeranyltransferase | Prephytoene diphosphate => all-trans-Phytoene + Diphosphate | cytosol | 2.5.1.32 | slr1255 | -
Phytoene dehydrogenase(2) | NADP+ + all-trans-Phytoene => H+ + NADPH + all-trans-Phytofluene | cytosol | 1.14.99.- | slr1254 | -
Phytofluene dehydrogenase(2) | NADP+ + all-trans-Phytofluene => H+ + NADPH + all-trans-zeta-Carotene | cytosol | 1.14.99.- | slr1254 | -
zeta-carotene desaturase | H+ + NADPH + Oxygen + all-trans-zeta-Carotene => 2 H2O + NADP+ + all-trans-Neurosporene | cytosol | 1.14.99.30 | sll0033 and slr0940 | -
zeta-carotene desaturase(2) | H+ + NADPH + all-trans-Neurosporene + Oxygen => 2 H2O + Lycopene + NADP+ | cytosol | 1.14.99.30 | sll0033 and slr0940 | -
Lycopene cyclase | Lycopene <=> gamma-Carotene | cytosol | 5.5.1.19 | sll0147 | -
gamma carotene bcyclase | gamma-Carotene <=> beta-Carotene | cytosol | 5.5.1.19 | sll0147 | -
b-carotene hydroxylase | beta-Carotene + H+ + NADH + Oxygen => beta-Cryptoxanthin + H2O + NAD+ | cytosol | 1.14.13.- | sll1468 | -
b-carotene hydroxylase (zeaxanthin) | beta-Cryptoxanthin + H+ + NADH + Oxygen => H2O + NAD+ + Zeaxanthin | cytosol | 1.14.13.- | sll1468 | -
beta-carotene ketolase | beta-Carotene + Oxygen => Echinenone + H2O | cytosol | 1.13.99, 1.14.99 | slr0088 | -
b-carotene hydroxylase (3-hydroxy-echinone) | Echinenone + H+ + NADH + Oxygen => 3-Hydroxyechinenone + H2O + NAD+ | cytosol | 1.14.13.- | sll1468 | -
Phytofluene dehydrogenase | NAD+ + all-trans-Phytofluene => H+ + NADH + all-trans-zeta-Carotene | cytosol | 1.14.99.- | slr1254 | -
Phytoene dehydrogenase | NAD+ + all-trans-Phytoene => H+ + NADH + all-trans-Phytofluene | cytosol | 1.14.99.- | slr1254 | -

Subsystem: Carotenoid Biosynthesis